Reactions with no subsystem in an organism or community that the file does not name (part 1 of 2)
Subsystem of SGB_006 (petemeng/metagenomics-best-practices), a genome-scale metabolic model of an organism or community that the file does not name. It holds 302 reactions and 138 genes.

1. D-Glucose-ABC transport (rxn05147_c0), EC 7.5.2.-
   H2O [cytosol] + ATP [cytosol] + D-Glucose [extracellular space] → Phosphate [cytosol] + H+ [cytosol] + D-Glucose [cytosol] + ADP [cytosol]
   Genes: SGB_006__k141_47639_6

2. sulfate-transporting ATPase (rxn05153_c0), EC 3.6.3.25
   H2O [cytosol] + ATP [cytosol] + Sulfate [extracellular space] → Phosphate [cytosol] + H+ [cytosol] + ADP [cytosol] + Sulfate [cytosol]
   Genes: SGB_006__k141_19411_2 or SGB_006__k141_19411_3 or SGB_006__k141_47639_7

3. sulfate transport in via proton symport (rxn05651_c0), EC 2.A.53.-.-
   Sulfate [extracellular space] + 2 H+ [extracellular space] ⇌ 2 H+ [cytosol] + Sulfate [cytosol]
   Genes: SGB_006__k141_45719_2

4. sulfate transport via sodium symport (rxn12811_c0)
   Sulfate [extracellular space] + 2 Na+ [extracellular space] ⇌ Sulfate [cytosol] + 2 Na+ [cytosol]
   Genes: SGB_006__k141_45719_2

5. Bacterial Gram-negative biomass reaction (bio1)
   34.9229 H2O + 0.00338811 TPP + 0.00338811 Riboflavin + 40.1655 ATP + 0.00338811 NAD + 0.00729445 Fe2+ + 0.00729445 fe3 + 0.00338811 NADP + 0.00338811 CoA + 0.136423 UTP + 0.00338811 FAD + 0.145888 L-Methionine + 0.00338811 S-Adenosyl-L-methionine + 0.204842 L-Serine + 0.249808 L-Glutamate + 0.249808 L-Glutamine + 0.487625 L-Alanine + 0.00338811 Pyridoxal phosphate + 0.00338811 Heme + 0.203372 GTP + 0.228824 L-Aspartate + 0.581552 Glycine + 0.325749 L-Lysine + 0.228824 L-Asparagine + 0.00338811 GSH + 0.00729445 Sulfate + 0.280784 L-Arginine + 0.126318 CTP + 0.00338811 Putrescine + 0.0539585 L-Tryptophan + 0.175865 L-Phenylalanine + 0.130899 L-Tyrosine + 0.240815 L-Threonine + 0.0869331 L-Cysteine + 0.00338811 Tetrahydrofolate + 0.00338811 10-Formyltetrahydrofolate + 0.00338811 5-Methyltetrahydrofolate + 0.427671 L-Leucine + 0.0246833 dATP + 0.0899308 L-Histidine + 0.401691 L-Valine + 0.209839 L-Proline + 0.0254861 dCTP + 0.0254861 dGTP + 0.00338811 Spermidine + 0.0246833 TTP + 0.275788 L-Isoleucine + 0.00338811 Calomide + 0.013799 Bactoprenyl diphosphate + 0.00729445 Zn2+ + 0.00729445 Co2+ + 0.00338811 ACP + 0.00729445 Ca2+ + 0.00729445 Cu2+ + 0.00729445 K+ + 0.00338811 Menaquinone 8 + 0.00338811 2-Demethylmenaquinone 8 + 0.00729445 Mg + 0.0104044 phosphatidylethanolamine dioctadecanoyl + 0.0104044 Diisoheptadecanoylphosphatidylethanolamine + 0.0104044 Dianteisoheptadecanoylphosphatidylethanolamine + 0.00729445 Cl- + 0.00729445 Mn2+ + 0.00338811 Siroheme + 0.0104044 Phosphatidylglycerol dioctadecanoyl + 0.0104044 Stearoylcardiolipin (B. subtilis) + 0.0104044 Diisoheptadecanoylphosphatidylglycerol + 0.0104044 Isoheptadecanoylcardiolipin (B. subtilis) + 0.0104044 Dianteisoheptadecanoylphosphatidylglycerol + 0.0104044 Anteisoheptadecanoylcardiolipin (B. subtilis) + 0.013799 core oligosaccharide lipid A + 0.013799 Peptidoglycan polymer (n subunits) → 0.731928 PPi + 39.9927 Phosphate + 40 H+ + 40 ADP + 0.00338811 Cobinamide + 0.00338811 apo-ACP + 0.00338811 Dimethylbenzimidazole + 0.013799 Peptidoglycan polymer (n-1 subunits) + Biomass  (cytosol)

6. Nicotinate-nucleotide:dimethylbenzimidazole phospho-D-ribosyltransferase (rxn02897_c0), EC 2.4.2.21
   Nicotinate ribonucleotide + Dimethylbenzimidazole ⇌ H+ + Niacin + alpha-Ribazole 5'-phosphate  (cytosol)

7. Nicotinic acid transport via proton symport (periplasm) (rxn12806_c0)
   H+ [extracellular space] + Niacin [extracellular space] ⇌ H+ [cytosol] + Niacin [cytosol]

8. alpha-ribazole 5-phosphate phosphatase (rxn03150_c0), EC 3.1.3.73
   H2O + alpha-Ribazole 5'-phosphate → Phosphate + alpha-Ribazole  (cytosol)

9. Peptidoglycan subunit synthesis (rxn10199_c0)
   Undecaprenyl-diphospho-N-acetylmuramoyl--N-acetylglucosamine-L-ala-D-glu-meso-2-6-diaminopimeloyl-D-ala-D-ala + Peptidoglycan polymer (n-1 subunits) ⇌ Bactoprenyl diphosphate + Peptidoglycan polymer (n subunits)  (cytosol)

10. ATP phosphohydrolase (glycerol-3-phosphate-importing) (rxn05158_c0), EC 3.6.3.20, 7.6.2.j
   H2O [cytosol] + ATP [cytosol] + Glycerol-3-phosphate [extracellular space] → Phosphate [cytosol] + H+ [cytosol] + ADP [cytosol] + Glycerol-3-phosphate [cytosol]
   Genes: SGB_006__k141_14579_5 or SGB_006__k141_47639_6

11. choline transport via ABC system (rxn05159_c0)
   H2O [cytosol] + ATP [cytosol] + Choline [extracellular space] → Phosphate [cytosol] + H+ [cytosol] + Choline [cytosol] + ADP [cytosol]
   Genes: SGB_006__k141_51118_1 or SGB_006__k141_51118_2 or SGB_006__k141_51118_3

12. choline transport via proton symport (periplasm) (rxn08213_c0)
   Choline [extracellular space] + H+ [extracellular space] ⇌ H+ [cytosol] + Choline [cytosol]
   Genes: SGB_006__k141_45235_4

13. transport of choline [extraorganism-cytosol](secondary symport) (rxn12380_c0)
   H+ [extracellular space] + Choline [periplasm] ⇌ H+ [cytosol] + Choline [cytosol]
   Genes: SGB_006__k141_45235_4

14. nonpolar-amino-acid-transporting ATPase (rxn05165_c0), EC 3.6.3.22
   H2O [cytosol] + ATP [cytosol] + L-Proline [extracellular space] → Phosphate [cytosol] + H+ [cytosol] + ADP [cytosol] + L-Proline [cytosol]
   Genes: SGB_006__k141_51118_1 or SGB_006__k141_51118_2 or SGB_006__k141_51118_3

15. Na+/Proline-L symporter (rxn05221_c0)
   L-Proline [extracellular space] + Na+ [extracellular space] ⇌ L-Proline [cytosol] + Na+ [cytosol]
   Genes: SGB_006__k141_45235_4 or SGB_006__k141_45907_2 or SGB_006__k141_47448_9 or SGB_006__k141_8322_3

16. L-proline transport in via proton symport (rxn05638_c0)
   L-Proline [extracellular space] + H+ [extracellular space] ⇌ H+ [cytosol] + L-Proline [cytosol]
   Genes: SGB_006__k141_45235_4 or SGB_006__k141_45907_2 or SGB_006__k141_47448_9 or SGB_006__k141_8322_3

17. transport of l-proline [extraorganism-cytosol](secondary symport) (rxn12451_c0)
   H+ [extracellular space] + L-Proline [periplasm] ⇌ H+ [cytosol] + L-Proline [cytosol]
   Genes: SGB_006__k141_45235_4 or SGB_006__k141_45907_2 or SGB_006__k141_47448_9 or SGB_006__k141_8322_3

18. nitrate-transporting ATPase (rxn05171_c0), EC 3.6.3.26, 7.3.2.e
   H2O [cytosol] + ATP [cytosol] + Nitrate [extracellular space] → Phosphate [cytosol] + H+ [cytosol] + ADP [cytosol] + Nitrate [cytosol]
   Genes: SGB_006__k141_37054_1

19. spermidine transport via ABC system (rxn05175_c0), EC 3.6.3.31
   H2O [cytosol] + ATP [cytosol] + Spermidine [extracellular space] → Phosphate [cytosol] + H+ [cytosol] + ADP [cytosol] + Spermidine [cytosol]
   Genes: SGB_006__k141_14579_5 or SGB_006__k141_47639_6 or SGB_006__k141_56381_8

20. thiosulfate transport via ABC system (rxn05176_c0), EC 3.6.3.25, 7.3.2.d
   H2O [cytosol] + ATP [cytosol] + H2S2O3 [extracellular space] → Phosphate [cytosol] + H+ [cytosol] + H2S2O3 [cytosol] + ADP [cytosol]
   Genes: SGB_006__k141_19411_2 or SGB_006__k141_19411_3 or SGB_006__k141_47639_7

21. thiosulfate:cyanide sulfurtranserase (rxn01416_c0), EC 2.8.1.1
   H2S2O3 + HCN → H+ + Sulfite + Thiocyanate  (cytosol)

22. sulfate transport exchange via proton symport (rxn10604_c0)
   H+ [extracellular space] + Sulfite [extracellular space] ⇌ H+ [cytosol] + Sulfite [cytosol]

23. 3-mercaptopyruvate:cyanide sulfurtransferase (rxn02230_c0), EC 2.8.1.2
   Mercaptopyruvate + HCN ⇌ H+ + Pyruvate + Thiocyanate  (cytosol)

24. pyruvate reversible transport via proton symport (rxn05469_c0)
   H+ [extracellular space] + Pyruvate [extracellular space] ⇌ H+ [cytosol] + Pyruvate [cytosol]
   Genes: SGB_006__k141_10356_3 or SGB_006__k141_2369_14 or SGB_006__k141_55943_6

25. pyruvate decarboxylase (acetoin-forming) (rxn13394_c0)
   H+ + Pyruvate + Acetaldehyde → CO2 + ACTN  (cytosol)

26. N-Acetylneuraminate pyruvate-lyase (N-acetyl-D-mannosamine-forming) (rxn01322_c0), EC 4.1.3.3
   Neu5Ac ⇌ Pyruvate + N-Acetyl-D-mannosamine  (cytosol)

27. Glycine betaine transport via ABC system (rxn05181_c0), EC 3.A.1.12.-
   H2O [cytosol] + ATP [cytosol] + BET [extracellular space] → Phosphate [cytosol] + H+ [cytosol] + ADP [cytosol] + BET [cytosol]
   Genes: SGB_006__k141_51118_1

28. Vitamin ABC transport (rxn05187_c0)
   H2O [cytosol] + ATP [cytosol] + Vitamin B12 [extracellular space] → Phosphate [cytosol] + H+ [cytosol] + ADP [cytosol] + Vitamin B12 [cytosol]

29. ATP phosphohydrolase (ferric-ion-transporting) (rxn05195_c0), EC 3.6.3.30, 7.2.2.e
   H2O [cytosol] + ATP [cytosol] + fe3 [extracellular space] → Phosphate [cytosol] + H+ [cytosol] + ADP [cytosol] + fe3 [cytosol]
   Genes: SGB_006__k141_1187_10 or SGB_006__k141_14579_5 or SGB_006__k141_31392_1 or SGB_006__k141_31392_2 or SGB_006__k141_39659_10 or SGB_006__k141_39659_9 or SGB_006__k141_41346_13 or SGB_006__k141_45674_4 or SGB_006__k141_49845_2 or SGB_006__k141_8235_1 or SGB_006__k141_8502_6

30. Uracil permease (rxn05197_c0), EC 2.A.40.-.-
   H+ [extracellular space] + Uracil [extracellular space] ⇌ H+ [cytosol] + Uracil [cytosol]
   Genes: SGB_006__k141_45386_4

31. transport of uracil [extraorganism-cytosol](secondary symport) (rxn12368_c0)
   H+ [extracellular space] + Uracil [periplasm] ⇌ H+ [cytosol] + Uracil [cytosol]
   Genes: SGB_006__k141_45386_4

32. Guanosine ion-coupled transport (rxn05204_c0)
   H+ [extracellular space] + Guanosine [extracellular space] ⇌ H+ [cytosol] + Guanosine [cytosol]
   Genes: SGB_006__k141_28413_1 or SGB_006__k141_44956_16

33. transport of guanosine [extraorganism-cytosol](secondary symport) (rxn12427_c0)
   H+ [extracellular space] + Guanosine [periplasm] ⇌ H+ [cytosol] + Guanosine [cytosol]
   Genes: SGB_006__k141_28413_1 or SGB_006__k141_44956_16

34. Na+/malate symporter (rxn05207_c0)
   L-Malate [extracellular space] + 2 Na+ [extracellular space] ⇌ L-Malate [cytosol] + 2 Na+ [cytosol]
   Genes: SGB_006__k141_11260_2 or SGB_006__k141_11260_4 or SGB_006__k141_14801_3 or SGB_006__k141_20083_2 or SGB_006__k141_30089_3 or SGB_006__k141_39659_12 or SGB_006__k141_54604_1

35. Maltose permease MAL31 (rxn05605_c0), EC 2.A.56.-.-
   2 H+ [extracellular space] + L-Malate [extracellular space] ⇌ 2 H+ [cytosol] + L-Malate [cytosol]
   Genes: SGB_006__k141_11260_2 or SGB_006__k141_11260_4 or SGB_006__k141_14801_3 or SGB_006__k141_20083_2 or SGB_006__k141_30089_3 or SGB_006__k141_39659_12 or SGB_006__k141_54604_1

36. transport of malate [extraorganism-cytosol](secondary symport) TDT family (rxn12446_c0)
   H+ [extracellular space] + L-Malate [periplasm] ⇌ H+ [cytosol] + L-Malate [cytosol]
   Genes: SGB_006__k141_11260_2 or SGB_006__k141_11260_4 or SGB_006__k141_14801_3 or SGB_006__k141_20083_2 or SGB_006__k141_30089_3 or SGB_006__k141_39659_12 or SGB_006__k141_54604_1

37. phosphate Na+ symporter (rxn05210_c0)
   Phosphate [extracellular space] + 2 Na+ [extracellular space] ⇌ Phosphate [cytosol] + 2 Na+ [cytosol]
   Genes: SGB_006__k141_6666_2

38. Transport of citrate, extracellular (rxn05211_c0), EC 2.A.1.6.-
   3 H+ [extracellular space] + Citrate [extracellular space] ⇌ 3 H+ [cytosol] + Citrate [cytosol]
   Genes: SGB_006__k141_9335_14

39. transport of citrate [extraorganism-cytosol](secondary symport) (rxn12371_c0)
   H+ [extracellular space] + Citrate [periplasm] ⇌ H+ [cytosol] + Citrate [cytosol]
   Genes: SGB_006__k141_9335_14

40. Alanine-Sodium symporter (rxn05215_c0)
   Na+ [extracellular space] + L-Alanine [extracellular space] ⇌ L-Alanine [cytosol] + Na+ [cytosol]
   Genes: SGB_006__k141_396_2 or SGB_006__k141_49315_3 or SGB_006__k141_56398_2

41. L-alanine transport in via proton symport (rxn05496_c0)
   H+ [extracellular space] + L-Alanine [extracellular space] ⇌ H+ [cytosol] + L-Alanine [cytosol]
   Genes: SGB_006__k141_396_2 or SGB_006__k141_49315_3 or SGB_006__k141_56398_2

42. Aspartate-H+ symport (rxn05217_c0)
   H+ [extracellular space] + L-Aspartate [extracellular space] ⇌ H+ [cytosol] + L-Aspartate [cytosol]
   Genes: SGB_006__k141_16355_4 or SGB_006__k141_20083_2 or SGB_006__k141_27057_6 or SGB_006__k141_30089_3 or SGB_006__k141_39659_12 or SGB_006__k141_54604_1 or SGB_006__k141_6897_2

43. L-Citrulline:L-aspartate ligase (AMP-forming) (rxn01434_c0), EC 6.3.4.5
   ATP + L-Aspartate + Citrulline → PPi + 2 H+ + AMP + L-Argininosuccinate  (cytosol)

44. D-glucose transport via PEP:Pyr PTS (rxn05226_c0)
   Phosphoenolpyruvate [cytosol] + D-Glucose [extracellular space] → Pyruvate [cytosol] + D-glucose-6-phosphate [cytosol]
   Genes: SGB_006__k141_38720_8 or SGB_006__k141_7350_5

45. L-valine transport in via sodium symport (rxn05242_c0)
   Na+ [extracellular space] + L-Valine [extracellular space] ⇌ L-Valine [cytosol] + Na+ [cytosol]
   Genes: SGB_006__k141_26644_2

46. L-valine transport in via proton symport (rxn05669_c0)
   H+ [extracellular space] + L-Valine [extracellular space] ⇌ H+ [cytosol] + L-Valine [cytosol]
   Genes: SGB_006__k141_26644_2

47. GLUt2 (rxn05297_c0)
   H+ [extracellular space] + L-Glutamate [extracellular space] ⇌ H+ [cytosol] + L-Glutamate [cytosol]
   Genes: SGB_006__k141_20083_2 or SGB_006__k141_27057_6 or SGB_006__k141_30089_3 or SGB_006__k141_43377_1 or SGB_006__k141_48705_4 or SGB_006__k141_54291_8 or SGB_006__k141_6897_2

48. Na+/glutamate symport (rxn05298_c0)
   Na+ [extracellular space] + L-Glutamate [extracellular space] ⇌ L-Glutamate [cytosol] + Na+ [cytosol]
   Genes: SGB_006__k141_20083_2 or SGB_006__k141_27057_6 or SGB_006__k141_30089_3 or SGB_006__k141_43377_1 or SGB_006__k141_48705_4 or SGB_006__k141_54291_8 or SGB_006__k141_6897_2

49. L-Ornithine:2-oxo-acid aminotransferase (rxn00467_c0), EC 2.6.1.13
   2-Oxoglutarate + Ornithine ⇌ L-Glutamate + L-Glutamate5-semialdehyde  (cytosol)

50. L-Glutamate:L-cysteine gamma-ligase (ADP-forming) (rxn00646_c0), EC 6.3.2.2
   ATP + L-Glutamate + L-Cysteine → Phosphate + H+ + ADP + gamma-Glutamylcysteine  (cytosol)

51. 4-Aminobutanoate:2-oxoglutarate aminotransferase (rxn01204_c0), EC 2.6.1.19
   2-Oxoglutarate + GABA ⇌ L-Glutamate + 4-Oxobutanoate  (cytosol)

52. L-Lysine:2-oxoglutarate 6-aminotransferase (rxn00317_c0), EC 2.6.1.36
   2-Oxoglutarate + L-Lysine ⇌ L-Glutamate + 2-Aminoadipate 6-semialdehyde  (cytosol)

53. L-2-Aminoadipate:2-oxoglutarate aminotransferase (rxn01423_c0), EC 2.6.1.39
   2-Oxoglutarate + L-2-Aminoadipate ⇌ L-Glutamate + 2-Oxoadipate  (cytosol)

54. L-2-Aminoadipate-6-semialdehyde:NADP+ 6-oxidoreductase (rxn02227_c0), EC 1.2.1.31
   H2O + NADP + 2-Aminoadipate 6-semialdehyde ⇌ 2 H+ + NADPH + L-2-Aminoadipate  (cytosol)

55. SERt2 (rxn05307_c0), EC 2.A.42.-.-
   H+ [extracellular space] + L-Serine [extracellular space] ⇌ H+ [cytosol] + L-Serine [cytosol]
   Genes: SGB_006__k141_1005_2 or SGB_006__k141_42782_2

56. L-serine via sodium symport (periplasm) (rxn09247_c0)
   Na+ [extracellular space] + L-Serine [extracellular space] ⇌ L-Serine [cytosol] + Na+ [cytosol]
   Genes: SGB_006__k141_1005_2 or SGB_006__k141_42782_2

57. L-serine hydro-lyase (adding indole; L-tryptophan-forming) (rxn00474_c0), EC 4.2.1.20
   L-Serine + indol → H2O + L-Tryptophan  (cytosol)

58. L-tryptophan transport in via proton symport (rxn05663_c0), EC 2.A.3.1.-
   H+ [extracellular space] + L-Tryptophan [extracellular space] ⇌ H+ [cytosol] + L-Tryptophan [cytosol]
   Genes: SGB_006__k141_27809_3

59. Inorganic phosphate transporter (rxn05312_c0), EC 2.A.20.-.-
   Phosphate [extracellular space] + 2 H+ [extracellular space] ⇌ Phosphate [cytosol] + 2 H+ [cytosol]
   Genes: SGB_006__k141_6666_2

60. INSt2r (rxn05316_c0)
   H+ [extracellular space] + Inosine [extracellular space] ⇌ H+ [cytosol] + Inosine [cytosol]
   Genes: SGB_006__k141_44956_16

61. transport of inosine [extraorganism-cytosol](secondary symport) (rxn12445_c0)
   H+ [extracellular space] + Inosine [periplasm] ⇌ H+ [cytosol] + Inosine [cytosol]
   Genes: SGB_006__k141_44956_16

62. ADNt2r (rxn05318_c0)
   H+ [extracellular space] + Adenosine [extracellular space] ⇌ H+ [cytosol] + Adenosine [cytosol]
   Genes: SGB_006__k141_44956_16

63. transport of adenosine [extraorganism-cytosol](secondary symport) (rxn12381_c0)
   H+ [extracellular space] + Adenosine [periplasm] ⇌ H+ [cytosol] + Adenosine [cytosol]
   Genes: SGB_006__k141_44956_16

64. Ammonia transport via diffusion (rxn05466_c0)
   NH3 [extracellular space] ⇌ NH3 [cytosol]
   Genes: SGB_006__k141_10343_3

65. N-Acetyl-D-glucosamine transport via PEP:Pyr PTS (rxn05485_c0)
   Phosphoenolpyruvate [cytosol] + N-Acetyl-D-glucosamine [extracellular space] → Pyruvate [cytosol] + N-Acetyl-D-glucosamine 6-phosphate [cytosol]
   Genes: SGB_006__k141_38720_8

66. N-Acetyl-D-glucosamine 1-phosphate 1,6-phosphomutase (rxn01505_c0), EC 5.4.2.3
   N-Acetyl-D-glucosamine 6-phosphate ⇌ N-Acetyl-D-glucosamine1-phosphate  (cytosol)

67. UTP:N-acetyl-alpha-D-glucosamine-1-phosphate uridylyltransferase (rxn00293_c0), EC 2.7.7.23
   UTP + N-Acetyl-D-glucosamine1-phosphate ⇌ PPi + UDP-N-acetylglucosamine  (cytosol)

68. acetate reversible transport via proton symport (rxn05488_c0), EC 2.A.1.13.-
   H+ [extracellular space] + Acetate [extracellular space] ⇌ H+ [cytosol] + Acetate [cytosol]
   Genes: SGB_006__k141_15034_3 or SGB_006__k141_20083_2 or SGB_006__k141_30089_3 or SGB_006__k141_38739_1 or SGB_006__k141_45062_10 or SGB_006__k141_4869_3 or SGB_006__k141_53783_1 or SGB_006__k141_53783_2 or SGB_006__k141_54275_7 or SGB_006__k141_57223_6

69. Na+/Acetate symport (periplasm) (rxn08062_c0)
   Na+ [extracellular space] + Acetate [extracellular space] ⇌ Acetate [cytosol] + Na+ [cytosol]
   Genes: SGB_006__k141_15034_3 or SGB_006__k141_20083_2 or SGB_006__k141_30089_3 or SGB_006__k141_38739_1 or SGB_006__k141_45062_10 or SGB_006__k141_4869_3 or SGB_006__k141_53783_1 or SGB_006__k141_53783_2 or SGB_006__k141_54275_7 or SGB_006__k141_57223_6

70. D-fructose transport via PEP:Pyr PTS (rxn05560_c0)
   Phosphoenolpyruvate [cytosol] + D-Fructose [extracellular space] → Pyruvate [cytosol] + D-fructose-1-phosphate [cytosol]
   Genes: SGB_006__k141_47160_3 or SGB_006__k141_7350_4

71. D-Fructose 1-phosphate D-glyceraldehyde-3-phosphate-lyase (rxn01870_c0), EC 4.1.2.13
   D-fructose-1-phosphate ⇌ Glycerone-phosphate + D-Glyceraldehyde  (cytosol)

72. Glyceraldehyde transport via diffusion (extracellular to periplasm) (rxn08635_c0)
   D-Glyceraldehyde [cytosol] ⇌ D-Glyceraldehyde [extracellular space]

73. rxn12188 (rxn12188_c0), EC 3.1.3.68
   H2O + D-fructose-1-phosphate → Phosphate + D-Fructose  (cytosol)

74. D-galactose transport in via proton symport (rxn05566_c0)
   H+ [extracellular space] + Galactose [extracellular space] ⇌ H+ [cytosol] + Galactose [cytosol]
   Genes: SGB_006__k141_31911_2 or SGB_006__k141_47829_2

75. D-glucosamine transport via PEP:Pyr PTS (rxn05569_c0)
   Phosphoenolpyruvate [cytosol] + GLUM [extracellular space] → Pyruvate [cytosol] + D-Glucosamine phosphate [cytosol]
   Genes: SGB_006__k141_38720_8

76. D-gluconate transport via proton symport, reversible (rxn05571_c0)
   H+ [extracellular space] + GLCN [extracellular space] ⇌ H+ [cytosol] + GLCN [cytosol]
   Genes: SGB_006__k141_1005_2

77. ATP:D-Gluconate 6-phosphotransferase (rxn01275_c0), EC 2.7.1.12
   ATP + GLCN → H+ + ADP + 6-Phospho-D-gluconate  (cytosol)

78. D-Gluconate:NAD+ 5-oxidoreductase (rxn01276_c0), EC 1.1.1.69
   NAD + GLCN ⇌ H+ + NADH + 5-Dehydrogluconate  (cytosol)

79. L-Idonate:NADP oxidoreductase (rxn03954_c0), EC 1.1.1.264
   NADP + L-Idonate ⇌ H+ + NADPH + 5-Dehydrogluconate  (cytosol)

80. glycine transport in/out via proton symport (rxn05582_c0), EC 2.A.3.1.-
   H+ [extracellular space] + Glycine [extracellular space] ⇌ H+ [cytosol] + Glycine [cytosol]
   Genes: SGB_006__k141_33444_19 or SGB_006__k141_396_2 or SGB_006__k141_45235_4 or SGB_006__k141_49315_3 or SGB_006__k141_56398_2

81. glycine transport in via sodium symport (periplasm) (rxn08661_c0)
   Na+ [extracellular space] + Glycine [extracellular space] ⇌ Glycine [cytosol] + Na+ [cytosol]
   Genes: SGB_006__k141_33444_19 or SGB_006__k141_396_2 or SGB_006__k141_45235_4 or SGB_006__k141_49315_3 or SGB_006__k141_56398_2

82. Succinyl-CoA:glycine C-succinyl-transferase(decarboxylating) (rxn00599_c0), EC 2.3.1.37
   H+ + Glycine + Succinyl-CoA → CO2 + 5-Aminolevulinate + CoA  (cytosol)

83. potassium irreversible transport via proton symporter (rxn05595_c0), EC 2.A.37.-.-
   H+ [cytosol] + K+ [extracellular space] ⇌ H+ [extracellular space] + K+ [cytosol]
   Genes: SGB_006__k141_11531_10 or SGB_006__k141_11531_5 or SGB_006__k141_11531_6 or SGB_006__k141_26372_7 or SGB_006__k141_29763_5 or SGB_006__k141_41185_2 or SGB_006__k141_45235_4 or SGB_006__k141_57223_3 or SGB_006__k141_9335_6

84. maltose transport via PEP:Pyr PTS (rxn05607_c0)
   Phosphoenolpyruvate [cytosol] + Maltose [extracellular space] → Pyruvate [cytosol] + maltose-6-phosphate [cytosol]

85. D-mannose transport in via proton symport (rxn05611_c0)
   H+ [extracellular space] + D-Mannose [extracellular space] ⇌ H+ [cytosol] + D-Mannose [cytosol]
   Genes: SGB_006__k141_43756_3

86. Na(+)-transporting ATPase (rxn05622_c0), EC 3.6.3.7, 7.2.2.1, 7.2.2.3
   H2O [cytosol] + ATP [cytosol] + Na+ [cytosol] → Phosphate [cytosol] + H+ [cytosol] + ADP [cytosol] + Na+ [extracellular space]
   Genes: SGB_006__k141_15683_2 or SGB_006__k141_15683_3 or SGB_006__k141_15683_4 or SGB_006__k141_15683_5 or SGB_006__k141_15683_6 or SGB_006__k141_15683_7 or SGB_006__k141_19014_3 or SGB_006__k141_19014_5 or SGB_006__k141_26240_8 or SGB_006__k141_26240_9 or SGB_006__k141_31163_2 or SGB_006__k141_3584_2 or SGB_006__k141_3584_4 or SGB_006__k141_3584_5 or SGB_006__k141_901_4

87. L-rhamnose transport via proton symport (rxn05646_c0)
   H+ [extracellular space] + L-Rhamnose [extracellular space] ⇌ H+ [cytosol] + L-Rhamnose [cytosol]
   Genes: SGB_006__k141_20926_1

88. D-xylose transport in via proton symport (rxn05671_c0)
   H+ [extracellular space] + Xylose [extracellular space] ⇌ H+ [cytosol] + Xylose [cytosol]
   Genes: SGB_006__k141_14839_3 or SGB_006__k141_2085_13

89. Butyrate transport via proton symport, reversible (rxn05683_c0)
   H+ [extracellular space] + Butyrate [extracellular space] ⇌ H+ [cytosol] + Butyrate [cytosol]
   Genes: SGB_006__k141_57119_8

90. L-fucose transport via proton symport (rxn05691_c0)
   H+ [extracellular space] + L-Fucose [extracellular space] ⇌ H+ [cytosol] + L-Fucose [cytosol]
   Genes: SGB_006__k141_43756_3

91. L-aspartate transport via ABC system (periplasm) (rxn08165_c0), EC 3.6.3.21
   H2O [cytosol] + ATP [cytosol] + L-Aspartate [extracellular space] → Phosphate [cytosol] + H+ [cytosol] + ADP [cytosol] + L-Aspartate [cytosol]
   Genes: SGB_006__k141_16355_4 or SGB_006__k141_20083_2 or SGB_006__k141_27057_6 or SGB_006__k141_30089_3 or SGB_006__k141_39659_12 or SGB_006__k141_54604_1 or SGB_006__k141_6897_2

92. Cyanate transport via proton symport (periplasm) (rxn08278_c0)
   H+ [extracellular space] + Cyanate [extracellular space] ⇌ H+ [cytosol] + Cyanate [cytosol]
   Genes: SGB_006__k141_38377_1

93. D-lactate transport via proton symport (periplasm) (rxn08350_c0)
   H+ [extracellular space] + D-Lactate [extracellular space] ⇌ H+ [cytosol] + D-Lactate [cytosol]
   Genes: SGB_006__k141_40338_3

94. transport of d-lactate [extraorganism-cytosol](secondary symport) (rxn12366_c0)
   H+ [extracellular space] + D-Lactate [periplasm] ⇌ H+ [cytosol] + D-Lactate [cytosol]
   Genes: SGB_006__k141_40338_3

95. Fructose transport via PEP:Pyr PTS (f6p generating) (periplasm) (rxn08535_c0)
   Phosphoenolpyruvate [cytosol] + D-Fructose [extracellular space] → Pyruvate [cytosol] + D-fructose-6-phosphate [cytosol]
   Genes: SGB_006__k141_47160_3 or SGB_006__k141_7350_4

96. D-fructose-6-phosphate D-erythrose-4-phosphate-lyase (adding phosphate; acetyl-phosphate-forming) (rxn00548_c0), EC 4.1.2.22
   Phosphate + D-fructose-6-phosphate → H2O + Acetylphosphate + D-Erythrose4-phosphate  (cytosol)

97. Mercury (Hg+2) ABC transporter (periplasm) (rxn08715_c0)
   H2O [cytosol] + ATP [cytosol] + Hg2+ [cytosol] → Phosphate [cytosol] + H+ [cytosol] + ADP [cytosol] + Hg2+ [extracellular space]
   Genes: SGB_006__k141_8235_1

98. mercury (Hg+2) transport out via proton antiport (periplasm) (rxn08716_c0)
   H+ [extracellular space] + Hg2+ [cytosol] ⇌ H+ [cytosol] + Hg2+ [extracellular space]
   Genes: SGB_006__k141_7540_5

99. L-idonate transport via proton symport, reversible (periplasm) (rxn08742_c0), EC 3.6.3.-
   H+ [extracellular space] + L-Idonate [extracellular space] ⇌ H+ [cytosol] + L-Idonate [cytosol]
   Genes: SGB_006__k141_1005_2

100. maltotetraose transport via ABC system (periplasm) (rxn08877_c0), EC 3.6.3.18, 7.5.2.1
   H2O [cytosol] + ATP [cytosol] + Maltotetraose [extracellular space] → Phosphate [cytosol] + H+ [cytosol] + ADP [cytosol] + Maltotetraose [cytosol]
   Genes: SGB_006__k141_14579_5 or SGB_006__k141_47639_6

101. magnesium (Mg+2) transport in/out via proton antiport (periplasm) (rxn08921_c0)
   2 H+ [cytosol] + Mg [extracellular space] ⇌ 2 H+ [extracellular space] + Mg [cytosol]
   Genes: SGB_006__k141_41759_3 or SGB_006__k141_6897_8

102. Mg2+-importing ATPase (rxn08924_c0), EC 3.6.3.2, 7.2.2.m
   H2O [cytosol] + ATP [cytosol] + Mg [extracellular space] → Phosphate [cytosol] + H+ [cytosol] + ADP [cytosol] + Mg [cytosol]
   Genes: SGB_006__k141_41759_3 or SGB_006__k141_6897_8

103. sucrose transport in via proton symport (rxn09658_c0)
   H+ [extracellular space] + Sucrose [extracellular space] ⇌ H+ [cytosol] + Sucrose [cytosol]
   Genes: SGB_006__k141_2369_8

104. maltose transport in via proton symport (rxn09673_c0)
   Maltose [extracellular space] + H+ [extracellular space] ⇌ H+ [cytosol] + Maltose [cytosol]
   Genes: SGB_006__k141_12648_3 or SGB_006__k141_14579_5 or SGB_006__k141_47639_6

105. Lead (Pb+2) ABC transporter (rxn10344_c0)
   H2O [cytosol] + ATP [cytosol] + Pb [cytosol] → Phosphate [cytosol] + H+ [cytosol] + ADP [cytosol] + Pb [extracellular space]
   Genes: SGB_006__k141_8235_1

106. potassium sodium antiporter (rxn10820_c0)
   Na+ [extracellular space] + K+ [cytosol] ⇌ Na+ [cytosol] + K+ [extracellular space]
   Genes: SGB_006__k141_11531_10 or SGB_006__k141_11531_5 or SGB_006__k141_11531_6 or SGB_006__k141_26372_7 or SGB_006__k141_29763_5 or SGB_006__k141_41185_2 or SGB_006__k141_45235_4 or SGB_006__k141_57223_3 or SGB_006__k141_9335_6

107. L-arabinose transport via ABC system (rxn10822_c0)
   H2O [cytosol] + ATP [cytosol] + D-Arabinose [extracellular space] → Phosphate [cytosol] + H+ [cytosol] + ADP [cytosol] + D-Arabinose [cytosol]
   Genes: SGB_006__k141_57745_2 or SGB_006__k141_57745_3

108. D-Arabinose transport via proton symport (rxn12574_c0)
   H+ [extracellular space] + D-Arabinose [extracellular space] ⇌ H+ [cytosol] + D-Arabinose [cytosol]
   Genes: SGB_006__k141_31911_2

109. CoA transporter (rxn10832_c0)
   CoA [extracellular space] ⇌ CoA [cytosol]
   Genes: SGB_006__k141_26827_2

110. ATP phosphohydrolase (polar-amino-acid-importing) (rxn10862_c0), EC 3.6.3.21
   H2O [cytosol] + ATP [cytosol] + Glycine [extracellular space] → Phosphate [cytosol] + H+ [cytosol] + ADP [cytosol] + Glycine [cytosol]
   Genes: SGB_006__k141_51118_1

111. rxn11140 (rxn11140_c0)
   H2O [cytosol] + ATP [cytosol] + Maltodextrin [extracellular space] → Phosphate [cytosol] + H+ [cytosol] + ADP [cytosol] + Maltodextrin [cytosol]
   Genes: SGB_006__k141_14579_5

112. glutamate ABC transporter permease protein (rxn11235_c0), EC 3.6.3.21
   H2O [cytosol] + ATP [cytosol] + L-Glutamate [extracellular space] → Phosphate [cytosol] + H+ [cytosol] + ADP [cytosol] + L-Glutamate [cytosol]
   Genes: SGB_006__k141_20083_2 or SGB_006__k141_27057_6 or SGB_006__k141_30089_3 or SGB_006__k141_43377_1 or SGB_006__k141_48705_4 or SGB_006__k141_54291_8 or SGB_006__k141_6897_2

113. rxn11334 (rxn11334_c0)
   H+ [extracellular space] + Nicotinamide [extracellular space] ⇌ H+ [cytosol] + Nicotinamide [cytosol]
   Genes: SGB_006__k141_29280_3 or SGB_006__k141_29280_4

114. N-Acetyl-D-Galactosamine transport in via proton symport (rxn11396_c0)
   H+ [extracellular space] + N-Acetyl-D-chondrosamine [extracellular space] ⇌ H+ [cytosol] + N-Acetyl-D-chondrosamine [cytosol]
   Genes: SGB_006__k141_51712_6

115. transport of lactate [extraorganism-cytosol](secondary symport) (rxn12365_c0)
   H+ [extracellular space] + L-Lactate [periplasm] ⇌ H+ [cytosol] + L-Lactate [cytosol]
   Genes: SGB_006__k141_40338_3

116. L-lactate reversible transport via proton symport (rxn05602_c0)
   H+ [extracellular space] + L-Lactate [extracellular space] ⇌ H+ [cytosol] + L-Lactate [cytosol]
   Genes: SGB_006__k141_40338_3

117. L-lactate transport out via proton antiport (rxn10818_c0)
   L-Lactate [cytosol] + H+ [extracellular space] → H+ [cytosol] + L-Lactate [extracellular space]
   Genes: SGB_006__k141_40338_3

118. transport of fumarate [extraorganism-cytosol](secondary symport) (rxn12423_c0)
   H+ [extracellular space] + Fumarate [periplasm] ⇌ H+ [cytosol] + Fumarate [cytosol]
   Genes: SGB_006__k141_11260_2 or SGB_006__k141_11260_4 or SGB_006__k141_14801_3 or SGB_006__k141_16355_4 or SGB_006__k141_20083_2 or SGB_006__k141_30089_3 or SGB_006__k141_39659_12 or SGB_006__k141_54604_1

119. Transport of dicarboxylates, extracellular (rxn05561_c0), EC 2.A.56.-.-
   2 H+ [extracellular space] + Fumarate [extracellular space] ⇌ 2 H+ [cytosol] + Fumarate [cytosol]
   Genes: SGB_006__k141_11260_2 or SGB_006__k141_11260_4 or SGB_006__k141_14801_3 or SGB_006__k141_16355_4 or SGB_006__k141_20083_2 or SGB_006__k141_30089_3 or SGB_006__k141_39659_12 or SGB_006__k141_54604_1

120. FUMt3 (rxn10901_c0)
   Fumarate [cytosol] + H+ [extracellular space] → H+ [cytosol] + Fumarate [extracellular space]
   Genes: SGB_006__k141_11260_2 or SGB_006__k141_11260_4 or SGB_006__k141_14801_3 or SGB_006__k141_16355_4 or SGB_006__k141_20083_2 or SGB_006__k141_30089_3 or SGB_006__k141_39659_12 or SGB_006__k141_54604_1

121. transport of benzoate [periplasm-cytosol](secondary symport) irreversible (rxn12435_c0)
   H+ [extracellular space] + Benzoate [extracellular space] ⇌ H+ [cytosol] + Benzoate [cytosol]
   Genes: SGB_006__k141_20083_2 or SGB_006__k141_30089_3

122. transport of l-tyrosine [extraorganism-cytosol](secondary symport) (rxn12459_c0)
   H+ [extracellular space] + L-Tyrosine [periplasm] ⇌ H+ [cytosol] + L-Tyrosine [cytosol]
   Genes: SGB_006__k141_27809_3 or SGB_006__k141_41232_1

123. TYRt6 (rxn05301_c0), EC 2.A.3.1.-
   H+ [extracellular space] + L-Tyrosine [extracellular space] ⇌ H+ [cytosol] + L-Tyrosine [cytosol]
   Genes: SGB_006__k141_27809_3 or SGB_006__k141_41232_1

124. L-tyrosine transport in via proton antiport (vacuolar) (rxn13411_c0)
   L-Tyrosine [cytosol] + H+ [extracellular space] → H+ [cytosol] + L-Tyrosine [extracellular space]
   Genes: SGB_006__k141_27809_3 or SGB_006__k141_41232_1

125. transport of fe+2 [extraorganism-cytosol](secondary symport) (rxn12504_c0)
   H+ [extracellular space] + Fe2+ [periplasm] → H+ [cytosol] + Fe2+ [cytosol]
   Genes: SGB_006__k141_7540_5

126. Transport of Fe2+ (rxn08473_c0)
   H+ [extracellular space] + Fe2+ [extracellular space] ⇌ H+ [cytosol] + Fe2+ [cytosol]
   Genes: SGB_006__k141_7540_5

127. iron (Fe+2) transport out via proton antiport (periplasm) (rxn08474_c0)
   Fe2+ [cytosol] + H+ [extracellular space] → H+ [cytosol] + Fe2+ [extracellular space]
   Genes: SGB_006__k141_7540_5

128. iron (II) transport via ABC system (rxn05555_c0)
   H2O [cytosol] + ATP [cytosol] + Fe2+ [extracellular space] → Phosphate [cytosol] + H+ [cytosol] + ADP [cytosol] + Fe2+ [cytosol]
   Genes: SGB_006__k141_1187_10 or SGB_006__k141_14579_5 or SGB_006__k141_31392_1 or SGB_006__k141_31392_2 or SGB_006__k141_39659_10 or SGB_006__k141_39659_9 or SGB_006__k141_41346_13 or SGB_006__k141_45674_4 or SGB_006__k141_49845_2 or SGB_006__k141_8235_1 or SGB_006__k141_8502_6

129. sirohydrochlorin ferrochetalase (rxn10623_c0)
   Fe2+ + sirohydrochlorin 2 ⇌ 2 H+ + Siroheme  (cytosol)

130. Taurine transport via proton symport (rxn12554_c0)
   H+ [extracellular space] + Taurine [extracellular space] ⇌ H+ [cytosol] + Taurine [cytosol]
   Genes: SGB_006__k141_11260_2

131. Itaconate transport via proton symport (rxn12562_c0)
   2 H+ [extracellular space] + Itaconate [extracellular space] ⇌ 2 H+ [cytosol] + Itaconate [cytosol]
   Genes: SGB_006__k141_11260_2 or SGB_006__k141_11260_4 or SGB_006__k141_20083_2 or SGB_006__k141_30089_3

132. Agmatine transport via proton antiport (rxn12597_c0)
   Agmatine [cytosol] + 2 H+ [extracellular space] → 2 H+ [cytosol] + Agmatine [extracellular space]
   Genes: SGB_006__k141_19397_4

133. Cellobiose transport via proton symport (rxn12598_c0)
   H+ [extracellular space] + CELB [extracellular space] ⇌ H+ [cytosol] + CELB [cytosol]
   Genes: SGB_006__k141_14839_3 or SGB_006__k141_2085_13

134. NADP transporter (rxn13360_c0)
   NADP [cytosol] ⇌ NADP [extracellular space]
   Genes: SGB_006__k141_29280_3 or SGB_006__k141_29280_4

135. NADH-Ubiquinone Oxidoreductase (Na+ translocating) (rxn13753_c0)
   H+ [cytosol] + NADH [cytosol] + 2 Na+ [cytosol] + Ubiquinone-8 [cytosol] → NAD [cytosol] + 2 Na+ [extracellular space] + Ubiquinol-8 [cytosol]
   Genes: SGB_006__k141_11260_2 or SGB_006__k141_11531_10 or SGB_006__k141_11531_6 or SGB_006__k141_11968_5 or SGB_006__k141_1648_1 or SGB_006__k141_2078_4 or SGB_006__k141_26372_7 or SGB_006__k141_26644_2 or SGB_006__k141_396_2 or SGB_006__k141_43812_3 or SGB_006__k141_45235_4 or SGB_006__k141_47448_9 or SGB_006__k141_49315_3 or SGB_006__k141_53914_1 or SGB_006__k141_54291_8 or SGB_006__k141_56398_2 or SGB_006__k141_57223_3 or SGB_006__k141_8322_3